Biosynthesis of secondary metabolites - Actinobacillus pleuropneumoniae L20 (serotype 5b) (part 2 of 2)
KEGG pathway apl01110
Organism: Actinobacillus pleuropneumoniae L20 (serotype 5b) (Prokaryotes > Bacteria > other Gammaproteobacteria > Actinobacillus)
Derived from the reference map by orthology, which does not show that the pathway is active here.

[Further reactions]
L-Methionine <=> S-Adenosyl-L-methionine. Orthophosphate + Diphosphate + S-Adenosyl-L-methionine <=> ATP + L-Methionine + H2O (R00177, EC 2.5.1.6). Catalysed by S-adenosylmethionine synthetase: metK (APL_1080).
(S)-Malate <=> Oxaloacetate. (S)-Malate + NAD+ <=> Oxaloacetate + NADH + H+ (R00342, EC 1.1.1.37). Catalysed by malate dehydrogenase: mdh (APL_1296).
dTDP-glucose <=> dTDP-4-oxo-6-deoxy-D-glucose. dTDP-glucose <=> dTDP-4-oxo-6-deoxy-D-glucose + H2O (R06513, EC 4.2.1.46). Catalysed by dTDP-glucose 4,6-dehydratase: rfbB1 (APL_1472).
L-Arogenate <=> L-Phenylalanine. L-Arogenate <=> L-Phenylalanine + H2O + CO2 (R00691, EC 4.2.1.51). Catalysed by chorismate mutase / prephenate dehydratase: pheA.
trans,trans-Farnesyl diphosphate <=> di-trans,poly-cis-Undecaprenyl diphosphate. trans,trans-Farnesyl diphosphate + 8 Isopentenyl diphosphate <=> di-trans,poly-cis-Undecaprenyl diphosphate + 8 Diphosphate (R06447, EC 2.5.1.31). Catalysed by undecaprenyl diphosphate synthase: uppS (APL_0414).
trans,trans-Farnesyl diphosphate <=> all-trans-Octaprenyl diphosphate. trans,trans-Farnesyl diphosphate + 5 Isopentenyl diphosphate <=> all-trans-Octaprenyl diphosphate + 5 Diphosphate (R09248, EC 2.5.1.90). Catalysed by octaprenyl-diphosphate synthase: ispB (APL_1995).
Acyl-carrier protein + Malonyl-CoA <=> Malonyl-[acyl-carrier protein]. Malonyl-CoA + Acyl-carrier protein <=> CoA + Malonyl-[acyl-carrier protein] (R01626, EC 2.3.1.39). Catalysed by [acyl-carrier-protein] S-malonyltransferase: fabD (APL_1993).
Acetyl-CoA <=> Malonyl-CoA. ATP + Acetyl-CoA + HCO3- <=> ADP + Orthophosphate + Malonyl-CoA (R00742, EC 6.4.1.2). Catalysed by acetyl-CoA carboxylase, biotin carboxylase subunit: accC (APL_1865); acetyl-CoA carboxylase carboxyl transferase subunit alpha: accA (APL_1486); acetyl-CoA carboxylase carboxyl transferase subunit beta: accD (APL_0631); acetyl-CoA carboxylase biotin carboxyl carrier protein: accB (APL_1864).
Acetaldehyde <=> Acetate. Acetaldehyde + NAD+ + H2O <=> Acetate + NADH + H+ (R00710, EC 1.2.1.3). Catalysed by aldehyde dehydrogenase (NAD+): aldA (APL_2011).
Propanoyl-CoA + Acetyl-CoA <=> 2-Methylacetoacetyl-CoA. Propanoyl-CoA + Acetyl-CoA <=> CoA + 2-Methylacetoacetyl-CoA (R00927, EC 2.3.1.16). Catalysed by acetyl-CoA acyltransferase: fadI.
Malonyl-CoA <=> Dodecanoyl-[acyl-carrier protein]. Malonyl-CoA + Acetyl-CoA <=> Dodecanoyl-[acyl-carrier protein] (R11671). Catalysed by 3-oxoacyl-[acyl-carrier protein] reductase: fabG (APL_1992); enoyl-[acyl-carrier protein] reductase I: fabI (APL_0755); [acyl-carrier-protein] S-malonyltransferase: fabD.
L-Aspartate <=> Oxaloacetate. L-Aspartate + 2-Oxoglutarate <=> Oxaloacetate + L-Glutamate (R00355, EC 2.6.1.1). Catalysed by aspartate aminotransferase: aspC.
Oxaloacetate <=> Phosphoenolpyruvate. ATP + Oxaloacetate <=> ADP + Phosphoenolpyruvate + CO2 (R00341, EC 4.1.1.49). Catalysed by phosphoenolpyruvate carboxykinase (ATP): pckA (APL_0800).
Phosphoenolpyruvate + Glycerone <=> Pyruvate + Glycerone phosphate (R01012, EC 2.7.1.121). Catalysed by phosphoenolpyruvate---glycerone phosphotransferase subunit DhaK: dhaK (APL_0083).
Pyruvate <=> Phosphoenolpyruvate. ATP + Pyruvate <=> ADP + Phosphoenolpyruvate (R00200, EC 2.7.1.40). Catalysed by pyruvate kinase: pykA (APL_0187).
Pyruvate <=> Acetyl-CoA. Pyruvate + CoA + NAD+ <=> Acetyl-CoA + CO2 + NADH + H+ (R00209, EC 1.2.1.104). Catalysed by pyruvate dehydrogenase E1 component: aceE (APL_0773); dihydrolipoyl dehydrogenase: lpdA; pyruvate dehydrogenase E2 component (dihydrolipoyllysine-residue acetyltransferase): aceF (APL_0772).
4-Coumarate <=> 4-Hydroxystyrene. 4-Coumarate <=> 4-Hydroxystyrene + CO2 (R02952, EC 4.1.1.102). Catalysed by flavin prenyltransferase: ubiX.
L-Tyrosine <=> 3-(4-Hydroxyphenyl)pyruvate. L-Tyrosine + 2-Oxoglutarate <=> 3-(4-Hydroxyphenyl)pyruvate + L-Glutamate (R00734, EC 2.6.1.1, 2.6.1.9). Catalysed by aspartate aminotransferase: aspC; histidinol-phosphate aminotransferase: hisC.
Dimethylallyl diphosphate <=> tRNA containing 6-isopentenyladenosine. Dimethylallyl diphosphate + tRNA adenine <=> Diphosphate + tRNA containing 6-isopentenyladenosine (R01122, EC 2.5.1.75). Catalysed by tRNA dimethylallyltransferase: miaA (APL_1960).
Dimethylallyl diphosphate <=> 1-Hydroxy-2-methyl-2-butenyl 4-diphosphate. Dimethylallyl diphosphate + 2 Oxidized ferredoxin + H2O <=> 1-Hydroxy-2-methyl-2-butenyl 4-diphosphate + 2 Reduced ferredoxin + 2 H+ (R08210, EC 1.17.7.4). Catalysed by 4-hydroxy-3-methylbut-2-en-1-yl diphosphate reductase: ispH.
Menaquinone <=> Menaquinol. Menaquinone + H+ + NADH <=> Menaquinol + NAD+ (R02964, EC 1.6.5.2). Catalysed by NAD(P)H dehydrogenase (quinone): APL_1432.
Phylloquinol <=> Phylloquinone. Phylloquinone + NADH + H+ <=> Phylloquinol + NAD+ (R03816, EC 1.6.5.2). Catalysed by NAD(P)H dehydrogenase (quinone): APL_1432.
L-Valine <=> 3-Methyl-2-oxobutanoic acid. L-Valine + Pyruvate <=> 3-Methyl-2-oxobutanoic acid + L-Alanine (R01215, EC 2.6.1.66). Catalysed by alanine-synthesizing transaminase: APL_1043.
2-Oxoglutarate <=> Succinyl-CoA. 2-Oxoglutarate + CoA + NAD+ <=> Succinyl-CoA + CO2 + NADH + H+ (R08549, EC 1.2.1.105). Catalysed by 2-oxoglutarate dehydrogenase E1 component: sucA (APL_0455); dihydrolipoyl dehydrogenase: lpdA; 2-oxoglutarate dehydrogenase E2 component (dihydrolipoamide succinyltransferase): sucB (APL_0454).
L-Glutamate <=> L-Glutamyl 5-phosphate. ATP + L-Glutamate <=> ADP + L-Glutamyl 5-phosphate (R00239, EC 2.7.2.11). Catalysed by glutamate 5-kinase: proB (APL_0884).
L-Glutamate <=> N-Acetyl-L-glutamate. Acetyl-CoA + L-Glutamate <=> CoA + N-Acetyl-L-glutamate (R00259, EC 2.3.1.1). Catalysed by amino-acid N-acetyltransferase: argA (APL_0698).
N-Acetyl-L-glutamate <=> N-Acetyl-L-glutamate 5-phosphate. ATP + N-Acetyl-L-glutamate <=> ADP + N-Acetyl-L-glutamate 5-phosphate (R02649, EC 2.7.2.8). Catalysed by acetylglutamate kinase: argB (APL_0243).
L-Glutamate + L-Aspartate 4-semialdehyde <=> 2-Oxoglutarate + L-2,4-Diaminobutanoate (R06977, EC 2.6.1.76). Catalysed by diaminobutyrate-2-oxoglutarate transaminase: argD (APL_1974).
Links L-2,4-Diaminobutanoate and 1,3-Diaminopropane. L-2,4-Diaminobutanoate <=> 1,3-Diaminopropane + CO2 (R07650, EC 4.1.1.86). Catalysed by L-2,4-diaminobutyrate decarboxylase: ddc (APL_1975).
Uroporphyrinogen I <=> Coproporphyrinogen I. Uroporphyrinogen I <=> Coproporphyrinogen I + 4 CO2 (R04972, EC 4.1.1.37). Catalysed by uroporphyrinogen decarboxylase: hemE.
Heme <=> Biliverdin-IX-delta. Heme + 3 Reduced acceptor + 3 Oxygen <=> Biliverdin-IX-delta + CO + Fe2+ + 3 Acceptor + 3 H2O (R11816, EC 1.14.99.58). Catalysed by heme oxygenase (biliverdin-IX-beta and delta-forming): hugZ (APL_1048).
3-Phospho-D-glycerate <=> 3-Phospho-D-glyceroyl phosphate. ATP + 3-Phospho-D-glycerate <=> ADP + 3-Phospho-D-glyceroyl phosphate (R01512, EC 2.7.2.3). Catalysed by phosphoglycerate kinase: pgk (APL_1251).
3-Phospho-D-glycerate <=> 3-Phosphonooxypyruvate. 3-Phospho-D-glycerate + NAD+ <=> 3-Phosphonooxypyruvate + NADH + H+ (R01513, EC 1.1.1.95). Catalysed by D-3-phosphoglycerate dehydrogenase / 2-oxoglutarate reductase: serA (APL_1452).
L-Serine <=> Pyruvate. L-Serine <=> Pyruvate + Ammonia (R00220, EC 4.3.1.17, 4.3.1.19). Catalysed by L-serine dehydratase: sdaA (APL_0857); threonine dehydratase: ilvA (APL_1455).
L-Serine <=> O-Phospho-L-serine. O-Phospho-L-serine + H2O <=> L-Serine + Orthophosphate (R00582, EC 3.1.3.3). Catalysed by phosphoserine phosphatase: serB (APL_1230).
O-Phospho-L-serine <=> 3-Phosphonooxypyruvate. O-Phospho-L-serine + 2-Oxoglutarate <=> 3-Phosphonooxypyruvate + L-Glutamate (R04173, EC 2.6.1.52). Catalysed by phosphoserine aminotransferase: serC (APL_0702).
L-Cystathionine <=> L-Homocysteine. L-Cystathionine + H2O <=> L-Homocysteine + Ammonia + Pyruvate (R01286, EC 4.4.1.13). Catalysed by cysteine-S-conjugate beta-lyase: metC (APL_0320).
2-(2'-Methylthio)ethylmalic acid <=> 3-(2'-Methylthio)ethylmalic acid (R08620, EC 4.2.1.170). Catalysed by 3-isopropylmalate/(R)-2-methylmalate dehydratase large subunit: leuC.
2-Oxo-5-methylthiopentanoic acid <=> Homomethionine. 2-Oxo-5-methylthiopentanoic acid + L-Amino acid <=> Homomethionine + 2-Oxo acid (R08622, EC 2.6.1.-). Catalysed by branched-chain amino acid aminotransferase: ilvE.
L-Homocysteine <=> L-Methionine. 5-Methyltetrahydropteroyltri-L-glutamate + L-Homocysteine <=> Tetrahydropteroyltri-L-glutamate + L-Methionine (R04405, EC 2.1.1.14). Catalysed by 5-methyltetrahydropteroyltriglutamate--homocysteine methyltransferase: metE (APL_1155).
D-Glycerate <=> 2-Phospho-D-glycerate. D-Glycerate + ATP <=> 2-Phospho-D-glycerate + ADP (R08572, EC 2.7.1.165). Catalysed by glycerate 2-kinase: glxK (APL_0142).
2-Phospho-D-glycerate <=> Phosphoenolpyruvate. 2-Phospho-D-glycerate <=> Phosphoenolpyruvate + H2O (R00658, EC 4.2.1.11). Catalysed by enolase 1/2/3: eno (APL_1113).
2-Phospho-D-glycerate <=> 3-Phospho-D-glycerate (R01518, EC 5.4.2.11). Catalysed by 2,3-bisphosphoglycerate-dependent phosphoglycerate mutase: gpmA (APL_0832).
Ammonia <=> Carbamoyl phosphate. ATP + Ammonia + HCO3- <=> ADP + Carbamoyl phosphate + H2O (R00150, EC 2.7.2.2). Catalysed by carbamate kinase: arcC (APL_1318).
L-Proline <=> (S)-1-Pyrroline-5-carboxylate. L-Proline + NAD+ <=> (S)-1-Pyrroline-5-carboxylate + NADH + H+ (R01248, EC 1.5.1.2). Catalysed by pyrroline-5-carboxylate reductase: proC (APL_0160).
L-Proline <=> (S)-1-Pyrroline-5-carboxylate. L-Proline + NADP+ <=> (S)-1-Pyrroline-5-carboxylate + NADPH + H+ (R01251, EC 1.5.1.2). Catalysed by pyrroline-5-carboxylate reductase: proC.
L-Proline <=> (S)-1-Pyrroline-5-carboxylate. L-Proline + Quinone <=> (S)-1-Pyrroline-5-carboxylate + Hydroquinone (R01253, EC 1.5.5.2). Catalysed by RHH-type transcriptional regulator, proline utilization regulon repressor / proline dehydrogenase / delta 1-pyrroline-5-carboxylate dehydrogenase: putA (APL_0106).
ATP + Glycerol <=> ADP + sn-Glycerol 3-phosphate (R00847, EC 2.7.1.30). Catalysed by glycerol kinase: glpK (APL_0375).
Links D-Glyceraldehyde and D-Glycerate. D-Glyceraldehyde + NAD+ + H2O <=> D-Glycerate + NADH + H+ (R01752, EC 1.2.1.3). Catalysed by aldehyde dehydrogenase (NAD+): aldA.
CDP-diacylglycerol <=> Phosphatidylserine. CDP-diacylglycerol + L-Serine <=> CMP + Phosphatidylserine (R01800, EC 2.7.8.8). Catalysed by CDP-diacylglycerol---serine O-phosphatidyltransferase: pssA (APL_0043).
Phosphatidylserine <=> Phosphatidylethanolamine. Phosphatidylserine <=> Phosphatidylethanolamine + CO2 (R02055, EC 4.1.1.65). Catalysed by phosphatidylserine decarboxylase: psd (APL_1407).
Phosphatidate <=> CDP-diacylglycerol. CTP + Phosphatidate <=> Diphosphate + CDP-diacylglycerol (R01799, EC 2.7.7.41). Catalysed by phosphatidate cytidylyltransferase: cdsA (APL_0413).
Phosphatidate <=> 1-Acyl-sn-glycerol 3-phosphate. Phosphatidate + CoA <=> 1-Acyl-sn-glycerol 3-phosphate + Acyl-CoA (R02241, EC 2.3.1.51). Catalysed by 1-acyl-sn-glycerol-3-phosphate acyltransferase: plsC (APL_1488).
1,2-Diacyl-sn-glycerol <=> Phosphatidate. ATP + 1,2-Diacyl-sn-glycerol <=> ADP + Phosphatidate (R02240, EC 2.7.1.107). Catalysed by diacylglycerol kinase (ATP): dgkA (APL_0768).
ADP <=> ATP. ATP + NDP <=> ADP + Nucleoside triphosphate (R00331, EC 2.7.4.6). Catalysed by nucleoside-diphosphate kinase: ndk (APL_0351).
L-Glutamate 5-semialdehyde <=> L-Glutamyl 5-phosphate. L-Glutamate 5-semialdehyde + Orthophosphate + NADP+ <=> L-Glutamyl 5-phosphate + NADPH + H+ (R03313, EC 1.2.1.41). Catalysed by glutamate-5-semialdehyde dehydrogenase: proA (APL_1951).
N-Acetyl-L-glutamate 5-semialdehyde <=> N-Acetyl-L-glutamate 5-phosphate. N-Acetyl-L-glutamate 5-semialdehyde + Orthophosphate + NADP+ <=> N-Acetyl-L-glutamate 5-phosphate + NADPH + H+ (R03443, EC 1.2.1.38). Catalysed by N-acetyl-gamma-glutamyl-phosphate reductase: argC (APL_0242).
sn-Glycerol 3-phosphate <=> Glycerone phosphate. sn-Glycerol 3-phosphate + NAD+ <=> Glycerone phosphate + NADH + H+ (R00842, EC 1.1.1.94). Catalysed by glycerol-3-phosphate dehydrogenase (NAD(P)+): gpsA (APL_1510).
sn-Glycerol 3-phosphate <=> Glycerone phosphate. sn-Glycerol 3-phosphate + NADP+ <=> Glycerone phosphate + NADPH + H+ (R00844, EC 1.1.1.94). Catalysed by glycerol-3-phosphate dehydrogenase (NAD(P)+): gpsA.
sn-Glycerol 3-phosphate <=> Glycerone phosphate. sn-Glycerol 3-phosphate + FAD <=> Glycerone phosphate + FADH2 (R00848, EC 1.1.5.3). Catalysed by glycerol-3-phosphate dehydrogenase: glpA (APL_0379); glycerol-3-phosphate dehydrogenase subunit B: glpB (APL_0380); glycerol-3-phosphate dehydrogenase subunit C: glpC (APL_0381).
sn-Glycerol 3-phosphate <=> 1-Acyl-sn-glycerol 3-phosphate. sn-Glycerol 3-phosphate + Acyl-CoA <=> 1-Acyl-sn-glycerol 3-phosphate + CoA (R00851, EC 2.3.1.15). Catalysed by glycerol-3-phosphate O-acyltransferase: plsB (APL_1107).
sn-Glycerol 3-phosphate <=> 1-Acyl-sn-glycerol 3-phosphate. Acyl phosphate + sn-Glycerol 3-phosphate <=> 1-Acyl-sn-glycerol 3-phosphate + Orthophosphate (R12241, EC 2.3.1.275). Catalysed by acyl phosphate:glycerol-3-phosphate acyltransferase: APL_1341.
D-Ribulose 5-phosphate <=> D-Xylulose 5-phosphate (R01529, EC 5.1.3.1). Catalysed by ribulose-phosphate 3-epimerase: rpe (APL_1820).
2-Polyprenyl-6-methoxyphenol <=> 2-Polyprenyl-6-methoxy-1,4-benzoquinone. 2-Polyprenyl-6-methoxyphenol + Oxygen <=> 2-Polyprenyl-6-methoxy-1,4-benzoquinone + H2O (R08773, EC 1.14.13.-). Catalysed by 2-octaprenyl-6-methoxyphenol hydroxylase: APL_0329.
2-Polyprenyl-6-methoxy-1,4-benzoquinone <=> 2-Polyprenyl-3-methyl-6-methoxy-1,4-benzoquinone. 2-Polyprenyl-6-methoxy-1,4-benzoquinone + S-Adenosyl-L-methionine <=> 2-Polyprenyl-3-methyl-6-methoxy-1,4-benzoquinone + S-Adenosyl-L-homocysteine (R08774). Catalysed by demethylmenaquinone methyltransferase / 2-methoxy-6-polyprenyl-1,4-benzoquinol methylase: ubiE.
2-Polyprenyl-3-methyl-6-methoxy-1,4-benzoquinone <=> 2-Polyprenyl-3-methyl-5-hydroxy-6-methoxy-1,4-benzoquinone. 2-Polyprenyl-3-methyl-6-methoxy-1,4-benzoquinone + Reduced acceptor + Oxygen <=> 2-Polyprenyl-3-methyl-5-hydroxy-6-methoxy-1,4-benzoquinone + Acceptor + H2O (R08775, EC 1.14.13.-). Catalysed by 3-demethoxyubiquinol 3-hydroxylase: ubiF.
D-Fructose 6-phosphate <=> D-Fructose 1,6-bisphosphate. ATP + D-Fructose 6-phosphate <=> ADP + D-Fructose 1,6-bisphosphate (R00756, EC 2.7.1.11). Catalysed by 6-phosphofructokinase 1: pfkA (APL_1124).
D-Fructose 1,6-bisphosphate <=> Glycerone phosphate + D-Glyceraldehyde 3-phosphate (R01068, EC 4.1.2.13). Catalysed by fructose-bisphosphate aldolase, class II: fba (APL_1250).
D-Glyceraldehyde 3-phosphate <=> Glycerone phosphate (R01015, EC 5.3.1.1). Catalysed by triosephosphate isomerase (TIM): tpiA (APL_1925).
D-Glyceraldehyde 3-phosphate <=> 3-Phospho-D-glyceroyl phosphate. D-Glyceraldehyde 3-phosphate + Orthophosphate + NAD+ <=> 3-Phospho-D-glyceroyl phosphate + NADH + H+ (R01061, EC 1.2.1.12). Catalysed by glyceraldehyde 3-phosphate dehydrogenase (phosphorylating): gapA (APL_0434).
D-Glyceraldehyde 3-phosphate + D-Fructose 6-phosphate <=> D-Erythrose 4-phosphate + D-Xylulose 5-phosphate. D-Fructose 6-phosphate + D-Glyceraldehyde 3-phosphate <=> D-Erythrose 4-phosphate + D-Xylulose 5-phosphate (R01067, EC 2.2.1.1). Catalysed by transketolase: tktA (APL_0983).
D-Glyceraldehyde 3-phosphate + Sedoheptulose 7-phosphate <=> D-Xylulose 5-phosphate + D-Ribose 5-phosphate. Sedoheptulose 7-phosphate + D-Glyceraldehyde 3-phosphate <=> D-Ribose 5-phosphate + D-Xylulose 5-phosphate (R01641, EC 2.2.1.1). Catalysed by transketolase: tktA.
D-Ribose 5-phosphate <=> 5-Phospho-alpha-D-ribose 1-diphosphate. ATP + D-Ribose 5-phosphate <=> AMP + 5-Phospho-alpha-D-ribose 1-diphosphate (R01049, EC 2.7.6.1). Catalysed by ribose-phosphate pyrophosphokinase: prsA (APL_0775).
D-Ribose 5-phosphate <=> D-Ribulose 5-phosphate (R01056, EC 5.3.1.6). Catalysed by ribose 5-phosphate isomerase A: rpiA (APL_1453).
D-Glyceraldehyde 3-phosphate + Sedoheptulose 7-phosphate <=> D-Erythrose 4-phosphate + D-Fructose 6-phosphate. Sedoheptulose 7-phosphate + D-Glyceraldehyde 3-phosphate <=> D-Erythrose 4-phosphate + D-Fructose 6-phosphate (R08575, EC 2.2.1.2). Catalysed by transaldolase: mipB (APL_0062).
D-Fructose 6-phosphate <=> D-Fructose 1,6-bisphosphate. D-Fructose 1,6-bisphosphate + H2O <=> D-Fructose 6-phosphate + Orthophosphate (R00762, EC 3.1.3.11). Catalysed by fructose-1,6-bisphosphatase II: glpX (APL_0624); fructose-1,6-bisphosphatase I: fbp (APL_1450).
2-Oxoadipate <=> Glutaryl-CoA. 2-Oxoadipate + CoA + NAD+ <=> Glutaryl-CoA + CO2 + NADH + H+ (R01933, EC 1.2.1.-). Catalysed by dihydrolipoyl dehydrogenase: lpdA; 2-oxoglutarate dehydrogenase E2 component (dihydrolipoamide succinyltransferase): sucB.
Indole <=> L-Tryptophan. L-Serine + Indole <=> L-Tryptophan + H2O (R00674, EC 4.2.1.20). Catalysed by tryptophan synthase alpha chain: trpA; tryptophan synthase beta chain: trpB.
Prephenate <=> 3-(4-Hydroxyphenyl)pyruvate. Prephenate + NAD+ <=> 3-(4-Hydroxyphenyl)pyruvate + CO2 + NADH + H+ (R01728, EC 1.3.1.12). Catalysed by chorismate mutase / prephenate dehydrogenase: tyrA.
(S)-Malate <=> Oxaloacetate. (S)-Malate + Quinone <=> Oxaloacetate + Hydroquinone (R00361, EC 1.1.5.4). Catalysed by malate dehydrogenase (quinone): mqo (APL_1414).
(S)-Malate <=> Fumarate. (S)-Malate <=> Fumarate + H2O (R01082, EC 4.2.1.2). Catalysed by fumarate hydratase, class II: fumC (APL_1757).
alpha-D-Glucose 6-phosphate <=> beta-D-Glucose 6-phosphate (R02739, EC 5.1.3.15, 5.3.1.9). Catalysed by glucose-6-phosphate 1-epimerase: APL_1919; glucose-6-phosphate isomerase: pgi (APL_1137).
beta-D-Glucose 6-phosphate <=> D-Glucono-1,5-lactone 6-phosphate. beta-D-Glucose 6-phosphate + NADP+ <=> D-Glucono-1,5-lactone 6-phosphate + NADPH + H+ (R02736, EC 1.1.1.363, 1.1.1.49). Catalysed by glucose-6-phosphate 1-dehydrogenase: zwf (APL_1311).
D-Glucono-1,5-lactone 6-phosphate <=> 6-Phospho-D-gluconate. D-Glucono-1,5-lactone 6-phosphate + H2O <=> 6-Phospho-D-gluconate (R02035, EC 3.1.1.31). Catalysed by 6-phosphogluconolactonase: pgl (APL_1310).
6-Phospho-D-gluconate <=> D-Ribulose 5-phosphate. 6-Phospho-D-gluconate + NADP+ <=> D-Ribulose 5-phosphate + CO2 + NADPH + H+ (R01528, EC 1.1.1.44). Catalysed by 6-phosphogluconate dehydrogenase: gnd (APL_1305).
6-Phospho-D-gluconate <=> D-Ribulose 5-phosphate. 6-Phospho-D-gluconate + NAD+ <=> D-Ribulose 5-phosphate + CO2 + NADH + H+ (R10221, EC 1.1.1.343). Catalysed by 6-phosphogluconate dehydrogenase: gnd.
beta-D-Glucose 6-phosphate <=> D-Glucono-1,5-lactone 6-phosphate. beta-D-Glucose 6-phosphate + NAD+ <=> D-Glucono-1,5-lactone 6-phosphate + NADH + H+ (R10907, EC 1.1.1.363). Catalysed by glucose-6-phosphate 1-dehydrogenase: zwf.
alpha-D-Glucose 6-phosphate <=> beta-D-Fructose 6-phosphate (R02740, EC 5.3.1.9). Catalysed by glucose-6-phosphate isomerase: pgi.
alpha-D-Glucose 6-phosphate <=> D-Fructose 6-phosphate (R13199, EC 5.3.1.9). Catalysed by glucose-6-phosphate isomerase: pgi.
D-Glucono-1,5-lactone <=> D-Gluconic acid. D-Glucono-1,5-lactone + H2O <=> D-Gluconic acid (R01519, EC 3.1.1.17). Catalysed by gluconolactonase: APL_1565.
D-Gluconic acid <=> 6-Phospho-D-gluconate. ATP + D-Gluconic acid <=> ADP + 6-Phospho-D-gluconate (R01737, EC 2.7.1.12). Catalysed by gluconokinase: gntK (APL_1666).
D-Glucose 6-phosphate <=> D-Fructose 6-phosphate (R00771, EC 5.3.1.9). Catalysed by glucose-6-phosphate isomerase: pgi.
1D-myo-Inositol 3-phosphate <=> myo-Inositol. 1D-myo-Inositol 3-phosphate + H2O <=> myo-Inositol + Orthophosphate (R01187, EC 3.1.3.25). Catalysed by myo-inositol-1(or 4)-monophosphatase: suhB (APL_0206).
Starch <=> D-Glucose 1-phosphate. Starch + Orthophosphate <=> Amylose + D-Glucose 1-phosphate (R02111, EC 2.4.1.1). Catalysed by glycogen phosphorylase: glgP (APL_0350), malP (APL_1232); 4-alpha-glucanotransferase: malQ (APL_1240).
L-Homoserine <=> O-Succinyl-L-homoserine. Succinyl-CoA + L-Homoserine <=> CoA + O-Succinyl-L-homoserine (R01777, EC 2.3.1.46). Catalysed by homoserine O-acetyltransferase/O-succinyltransferase: metX (APL_0441).
O-Succinyl-L-homoserine <=> Succinate + L-Cystathionine. O-Succinyl-L-homoserine + L-Cysteine <=> L-Cystathionine + Succinate (R03260, EC 2.5.1.48). Catalysed by cystathionine gamma-synthase: metB (APL_0683).
Succinate <=> Succinyl-CoA. ATP + Succinate + CoA <=> ADP + Orthophosphate + Succinyl-CoA (R00405, EC 6.2.1.5). Catalysed by succinyl-CoA synthetase alpha subunit: sucD (APL_0451); succinyl-CoA synthetase beta subunit: sucC (APL_0452).
Succinate <=> Fumarate. Quinone + Succinate <=> Hydroquinone + Fumarate (R02164, EC 1.3.5.1). Catalysed by succinate dehydrogenase flavoprotein subunit: frdA (APL_1529); succinate dehydrogenase iron-sulfur subunit: frdB (APL_1528); succinate dehydrogenase subunit C: frdC (APL_1527); succinate dehydrogenase subunit D: frdD (APL_1526).
L-Threonine <=> 2-Oxobutanoate. L-Threonine <=> 2-Oxobutanoate + Ammonia (R00996, EC 4.3.1.19). Catalysed by threonine dehydratase: ilvA.
Fe-coproporphyrin III <=> Coproporphyrin III. Fe-coproporphyrin III + 2 H+ <=> Coproporphyrin III + Fe2+ (R11329, EC 4.99.1.9). Catalysed by protoporphyrin/coproporphyrin ferrochelatase: hemH.
Aminofructose 6-phosphate <=> Iminoerythrose 4-phosphate. Aminofructose 6-phosphate + D-Ribose 5-phosphate <=> Iminoerythrose 4-phosphate + Sedoheptulose 7-phosphate (R06590, EC 2.2.1.1). Catalysed by transketolase: tktA.
AMP <=> ADP. ATP + AMP <=> 2 ADP (R00127, EC 2.7.4.3). Catalysed by adenylate kinase: adk (APL_1298).
IMP <=> 1-(5'-Phosphoribosyl)-5-formamido-4-imidazolecarboxamide. IMP + H2O <=> 1-(5'-Phosphoribosyl)-5-formamido-4-imidazolecarboxamide (R01127, EC 3.5.4.10). Catalysed by phosphoribosylaminoimidazolecarboxamide formyltransferase / IMP cyclohydrolase: purH (APL_0958).
IMP <=> Xanthosine 5'-phosphate. IMP + NAD+ + H2O <=> Xanthosine 5'-phosphate + NADH + H+ (R01130, EC 1.1.1.205). Catalysed by IMP dehydrogenase: guaB (APL_0593).
Xanthosine 5'-phosphate <=> Xanthine. Xanthosine 5'-phosphate + Diphosphate <=> Xanthine + 5-Phospho-alpha-D-ribose 1-diphosphate (R02142, EC 2.4.2.22, 2.4.2.8). Catalysed by hypoxanthine phosphoribosyltransferase: hpt (APL_0682); xanthine phosphoribosyltransferase: gpt (APL_0255).
Xanthosine 5'-phosphate <=> Xanthosine. Xanthosine 5'-phosphate + H2O <=> Xanthosine + Orthophosphate (R02719, EC 3.1.3.5). Catalysed by 5'/3'-nucleotidase: surE (APL_1927); 5'-nucleotidase / UDP-sugar diphosphatase: ushA (APL_0769).
Xanthosine <=> Xanthine. Xanthosine + Orthophosphate <=> Xanthine + alpha-D-Ribose 1-phosphate (R02297, EC 2.4.2.1). Catalysed by purine-nucleoside phosphorylase: deoD (APL_1014).
L-Asparagine <=> L-Aspartate. ATP + L-Aspartate + Ammonia <=> AMP + Diphosphate + L-Asparagine (R00483, EC 6.3.1.1). Catalysed by aspartate--ammonia ligase: asnA (APL_1837).
L-Asparagine <=> L-Aspartate. L-Asparagine + H2O <=> L-Aspartate + Ammonia (R00485, EC 3.5.1.1). Catalysed by L-asparaginase: ansB (APL_0135), ansB (APL_0660).
Sulfate <=> Adenylyl sulfate. ATP + Sulfate <=> Diphosphate + Adenylyl sulfate (R00529, EC 2.7.7.4). Catalysed by sulfate adenylyltransferase subunit 1: cysN (APL_1844).
N-Acetylornithine <=> L-Ornithine. N-Acetylornithine + H2O <=> Acetate + L-Ornithine (R00669, EC 3.5.1.16). Catalysed by acetylornithine deacetylase: argE (APL_1085).
Ethanol <=> Acetaldehyde. Ethanol + NAD+ <=> Acetaldehyde + NADH + H+ (R00754, EC 1.1.1.1). Catalysed by S-(hydroxymethyl)glutathione dehydrogenase / alcohol dehydrogenase: adhC (APL_1208); acetaldehyde dehydrogenase / alcohol dehydrogenase: adh2 (APL_1011); alcohol dehydrogenase, propanol-preferring: adhI (APL_1959).
5-Phosphoribosylamine <=> 5-Phospho-alpha-D-ribose 1-diphosphate. 5-Phosphoribosylamine + Diphosphate + L-Glutamate <=> L-Glutamine + 5-Phospho-alpha-D-ribose 1-diphosphate + H2O (R01072, EC 2.4.2.14). Catalysed by amidophosphoribosyltransferase: purF (APL_0425).
L-Leucine <=> 4-Methyl-2-oxopentanoate. L-Leucine + 2-Oxoglutarate <=> 4-Methyl-2-oxopentanoate + L-Glutamate (R01090, EC 2.6.1.42). Catalysed by branched-chain amino acid aminotransferase: ilvE.
alpha-D-Glucose <=> beta-D-Glucose (R01602, EC 5.1.3.3). Catalysed by aldose 1-epimerase: galM (APL_0996).
(S)-3-Hydroxybutanoyl-CoA <=> Acetoacetyl-CoA. (S)-3-Hydroxybutanoyl-CoA + NAD+ <=> Acetoacetyl-CoA + NADH + H+ (R01975, EC 1.1.1.35). Catalysed by 3-hydroxyacyl-CoA dehydrogenase / enoyl-CoA hydratase / 3-hydroxybutyryl-CoA epimerase: fadJ (APL_0888).
N-Acetylornithine <=> N-Acetyl-L-glutamate 5-semialdehyde. N-Acetylornithine + 2-Oxoglutarate <=> N-Acetyl-L-glutamate 5-semialdehyde + L-Glutamate (R02283, EC 2.6.1.11). Catalysed by acetylornithine/N-succinyldiaminopimelate aminotransferase: argD (APL_0244).
(S)-3-Hydroxybutanoyl-CoA <=> Crotonoyl-CoA. (S)-3-Hydroxybutanoyl-CoA <=> Crotonoyl-CoA + H2O (R03026, EC 4.2.1.17). Catalysed by 3-hydroxyacyl-CoA dehydrogenase / enoyl-CoA hydratase / 3-hydroxybutyryl-CoA epimerase: fadJ.
5-Phosphoribosylamine <=> 5'-Phosphoribosylglycinamide. ATP + 5-Phosphoribosylamine + Glycine <=> ADP + Orthophosphate + 5'-Phosphoribosylglycinamide (R04144, EC 6.3.4.13). Catalysed by phosphoribosylamine---glycine ligase: purD (APL_1172).
5'-Phosphoribosyl-N-formylglycinamide <=> 2-(Formamido)-N1-(5'-phosphoribosyl)acetamidine. ATP + 5'-Phosphoribosyl-N-formylglycinamide + L-Glutamine + H2O <=> ADP + Orthophosphate + 2-(Formamido)-N1-(5'-phosphoribosyl)acetamidine + L-Glutamate (R04463, EC 6.3.5.3). Catalysed by phosphoribosylformylglycinamidine synthase: purL (APL_1682).
2-(Formamido)-N1-(5'-phosphoribosyl)acetamidine <=> Aminoimidazole ribotide. ATP + 2-(Formamido)-N1-(5'-phosphoribosyl)acetamidine <=> ADP + Orthophosphate + Aminoimidazole ribotide (R04208, EC 6.3.3.1). Catalysed by phosphoribosylformylglycinamidine cyclo-ligase: purM (APL_1095).
Aminoimidazole ribotide <=> 5-Carboxyamino-1-(5-phospho-D-ribosyl)imidazole. ATP + Aminoimidazole ribotide + HCO3- <=> ADP + Orthophosphate + 5-Carboxyamino-1-(5-phospho-D-ribosyl)imidazole (R07404, EC 6.3.4.18). Catalysed by 5-(carboxyamino)imidazole ribonucleotide synthase: purK (APL_0661).
5-Carboxyamino-1-(5-phospho-D-ribosyl)imidazole <=> 1-(5-Phospho-D-ribosyl)-5-amino-4-imidazolecarboxylate (R07405, EC 5.4.99.18). Catalysed by 5-(carboxyamino)imidazole ribonucleotide mutase: purE (APL_0659).
1-(5-Phospho-D-ribosyl)-5-amino-4-imidazolecarboxylate <=> 1-(5'-Phosphoribosyl)-5-amino-4-(N-succinocarboxamide)-imidazole. ATP + 1-(5-Phospho-D-ribosyl)-5-amino-4-imidazolecarboxylate + L-Aspartate <=> ADP + Orthophosphate + 1-(5'-Phosphoribosyl)-5-amino-4-(N-succinocarboxamide)-imidazole (R04591, EC 6.3.2.6). Catalysed by phosphoribosylaminoimidazole-succinocarboxamide synthase: purC (APL_2018).
1-(5'-Phosphoribosyl)-5-amino-4-(N-succinocarboxamide)-imidazole <=> 1-(5'-Phosphoribosyl)-5-amino-4-imidazolecarboxamide. 1-(5'-Phosphoribosyl)-5-amino-4-(N-succinocarboxamide)-imidazole <=> Fumarate + 1-(5'-Phosphoribosyl)-5-amino-4-imidazolecarboxamide (R04559, EC 4.3.2.2). Catalysed by adenylosuccinate lyase: purB (APL_0824).
1-(5'-Phosphoribosyl)-5-amino-4-imidazolecarboxamide <=> 1-(5'-Phosphoribosyl)-5-formamido-4-imidazolecarboxamide. 10-Formyltetrahydrofolate + 1-(5'-Phosphoribosyl)-5-amino-4-imidazolecarboxamide <=> Tetrahydrofolate + 1-(5'-Phosphoribosyl)-5-formamido-4-imidazolecarboxamide (R04560, EC 2.1.2.3). Catalysed by phosphoribosylaminoimidazolecarboxamide formyltransferase / IMP cyclohydrolase: purH.
5'-Phosphoribosylglycinamide <=> 5'-Phosphoribosyl-N-formylglycinamide. Formate + ATP + 5'-Phosphoribosylglycinamide <=> ADP + Orthophosphate + 5'-Phosphoribosyl-N-formylglycinamide (R06974, EC 6.3.1.21). Catalysed by phosphoribosylglycinamide formyltransferase 2: purT (APL_1106).
(2S,3S)-3-Hydroxy-2-methylbutanoyl-CoA <=> 2-Methylacetoacetyl-CoA. (2S,3S)-3-Hydroxy-2-methylbutanoyl-CoA + NAD+ <=> 2-Methylacetoacetyl-CoA + NADH + H+ (R04203, EC 1.1.1.35). Catalysed by 3-hydroxyacyl-CoA dehydrogenase / enoyl-CoA hydratase / 3-hydroxybutyryl-CoA epimerase: fadJ.
(2S,3S)-3-Hydroxy-2-methylbutanoyl-CoA <=> 2-Methylbut-2-enoyl-CoA. (2S,3S)-3-Hydroxy-2-methylbutanoyl-CoA <=> 2-Methylbut-2-enoyl-CoA + H2O (R04204, EC 4.2.1.17). Catalysed by 3-hydroxyacyl-CoA dehydrogenase / enoyl-CoA hydratase / 3-hydroxybutyryl-CoA epimerase: fadJ.
2-Octaprenyl-6-methoxy-1,4-benzoquinone <=> 2-Octaprenyl-3-methyl-6-methoxy-1,4-benzoquinone. 2-Octaprenyl-6-methoxy-1,4-benzoquinone + S-Adenosyl-L-methionine <=> 2-Octaprenyl-3-methyl-6-methoxy-1,4-benzoquinone + S-Adenosyl-L-homocysteine (R04990). Catalysed by demethylmenaquinone methyltransferase / 2-methoxy-6-polyprenyl-1,4-benzoquinol methylase: ubiE.
2-Octaprenyl-3-methyl-5-hydroxy-6-methoxy-1,4-benzoquinone <=> Ubiquinone-8. 2-Octaprenyl-3-methyl-5-hydroxy-6-methoxy-1,4-benzoquinone + S-Adenosyl-L-methionine <=> Ubiquinone-8 + S-Adenosyl-L-homocysteine (R05614, EC 2.1.1.64). Catalysed by 2-polyprenyl-6-hydroxyphenyl methylase / 3-demethylubiquinone-9 3-methyltransferase: ubiG.
UDP-glucose <=> D-Glucose 1-phosphate. UTP + D-Glucose 1-phosphate <=> Diphosphate + UDP-glucose (R00289, EC 2.7.7.9). Catalysed by UTP--glucose-1-phosphate uridylyltransferase: galU (APL_0651).
D-Fructose <=> D-Fructose 6-phosphate. ATP + D-Fructose <=> ADP + D-Fructose 6-phosphate (R00760, EC 2.7.1.4). Catalysed by fructokinase: scrK (APL_2034).
Sucrose <=> D-Fructose. Sucrose + H2O <=> D-Fructose + D-Glucose (R00801, EC 3.2.1.20, 3.2.1.26). Catalysed by alpha-glucosidase: APL_1021; beta-fructofuranosidase: scrB (APL_2033).
Enzyme N6-(dihydrolipoyl)lysine + NAD+ <=> Enzyme N6-(lipoyl)lysine + NADH + H+ (R07618, EC 1.8.1.4). Catalysed by dihydrolipoyl dehydrogenase: lpdA.

[Other genes on the map]
glpE (APL_0079): thiosulfate sulfurtransferase GlpE [K02439; EC 2.8.1.1]
plsX (APL_1385): fatty acid/phospholipid synthesis protein PlsX [K03621; EC 2.3.1.274]

[Modules complete in this genome]
Valine/isoleucine biosynthesis, pyruvate => valine / 2-oxobutanoate => isoleucine (M00019)
Cysteine biosynthesis, serine => cysteine (M00021)
Shikimate pathway, phosphoenolpyruvate + erythrose-4P => chorismate (M00022)
Tryptophan biosynthesis, chorismate => tryptophan (M00023)
Histidine biosynthesis, PRPP => histidine (M00026)
Menaquinone biosynthesis, chorismate (+ polyprenyl-PP) => menaquinol (M00116)
Ubiquinone biosynthesis, prokaryotes, chorismate (+ polyprenyl-PP) => ubiquinol (M00117)
Threonine biosynthesis, aspartate => homoserine => threonine (M00018)
Heme biosynthesis, plants and bacteria, glutamate => heme (M00121)
Leucine biosynthesis, 2-oxoisovalerate => 2-oxoisocaproate (M00432)

[Related pathways]
Glycolysis / Gluconeogenesis; Citrate cycle (TCA cycle); Pentose phosphate pathway; Ascorbate and aldarate metabolism; Ubiquinone and other terpenoid-quinone biosynthesis; Arginine biosynthesis; Purine metabolism; Alanine, aspartate and glutamate metabolism; Glycine, serine and threonine metabolism; Monobactam biosynthesis; Cysteine and methionine metabolism; Valine, leucine and isoleucine degradation; Valine, leucine and isoleucine biosynthesis; Lysine biosynthesis; Carbapenem biosynthesis; Histidine metabolism; Tryptophan metabolism; Phenylalanine, tyrosine and tryptophan biosynthesis; Novobiocin biosynthesis; Cyanoamino acid metabolism; Starch and sucrose metabolism; Streptomycin biosynthesis; Glycerophospholipid metabolism; alpha-Linolenic acid metabolism; Glyoxylate and dicarboxylate metabolism; Butanoate metabolism; Riboflavin metabolism; Pantothenate and CoA biosynthesis; Porphyrin metabolism; Terpenoid backbone biosynthesis; Biosynthesis of various plant secondary metabolites
